One subsystem of C_saccharolyticum (cdanielmachado/carveme_paper), a genome-scale metabolic model of an organism or community that the file does not name: 19 reactions and 15 genes.
The model file names no subsystems; reactions are grouped by the subsystem or pathway that their identifiers have in BiGG, VMH, KEGG or MetaCyc, so a group may be only a fragment of its pathway.

reaction | equation | compartment | EC | gene rule | PMID
Homoserine O trans acetylase | Acetyl-CoA + L-Homoserine ⇌ CoA + O Acetyl L homoserine | cytosol | 2.3.1.31 | ADL05463_1 or ADL05843_1 | -
O acetylhomoserine  thiol  lyase | Hydrogen sulfide + O Acetyl L homoserine → Acetate + H+ + L-Homocysteine | cytosol | 2.5.1.49 | ADL04304_1 or ADL05460_1 or ADL05463_1 | -
Cystathionine beta synthase | L-Homocysteine + L-Serine → L-Cystathionine + H2O | cytosol | 4.2.1.22 | ADL05428_1 | -
Cystathionine g lyase | L-Cystathionine + H2O → 2-Oxobutanoate + L-Cysteine + Ammonium | cytosol | 4.4.1.1 | ADL03828_1 or ADL05460_1 | -
Metb1 | L-Cysteine + O Acetyl L homoserine → Acetate + L-Cystathionine + H+ | cytosol | 2.5.1.48 | ADL03828_1 or ADL05460_1 | -
Cystathionine b-lyase | L-Cystathionine + H2O → L-Homocysteine + Ammonium + Pyruvate | cytosol | 4.4.1.8 | ADL03562_1 or ADL05459_1 or ADL05460_1 | -
Methionine synthase | 5-Methyltetrahydrofolate + L-Homocysteine → H+ + L-Methionine + 5,6,7,8-Tetrahydrofolate | cytosol | 2.1.1.13 | ADL05021_1 or ADL05022_1 | -
Methionine adenosyltransferase | ATP + H2O + L-Methionine → S-Adenosyl-L-methionine + Phosphate + Diphosphate | cytosol | 2.5.1.6 | ADL06490_1 | -
Cytosine 5 methyltransferase | S-Adenosyl-L-methionine + Cytosine ⇌ S-Adenosyl-L-homocysteine + H+ + 5-Methylcytosine | cytosol | 2.1.1.37 | ADL06069_1 | -
S-adenosylhomocysteine nucleosidase | S-Adenosyl-L-homocysteine + H2O → Adenine + S-Ribosyl-L-homocysteine | cytosol | 3.2.2.9 | ADL02698_1 | -
S-ribosylhomocysteine cleavage enzyme | S-Ribosyl-L-homocysteine → 4,5-dihydroxy-2,3-pentanedione + L-Homocysteine | cytosol | 4.4.1.21 | ADL06617_1 | -
4,5-dihydroxy-2,3-pentanedione cyclization (spontaneous) | 4,5-dihydroxy-2,3-pentanedione → H2O + 4-hydroxy-5-methyl-3(2H)-furanone | cytosol | - | none (spontaneous) | -
Methionine g lyase | H2O + L-Methionine → 2-Oxobutanoate + Ammonium + Methanethiol | cytosol | 4.4.1.11 | ADL03828_1 | -
O-succinylhomoserine lyase (L-cysteine) | L-Cysteine + O-Succinyl-L-homoserine → L-Cystathionine + H+ + Succinate | cytosol | 2.5.1.48 | ADL03828_1 or ADL05460_1 | -
Homoserine O-succinyltransferase | L-Homoserine + Succinyl-CoA → CoA + O-Succinyl-L-homoserine | cytosol | 2.3.1.46 | ADL05843_1 | -
O-succinylhomoserine lyase (H2S) | Hydrogen sulfide + O-Succinyl-L-homoserine → H+ + L-Homocysteine + Succinate | cytosol | 2.5.1.48 | ADL03828_1 or ADL05460_1 or ADL05463_1 | -
O succinylhomoserine lyase  elimination   reversible | H2O + O-Succinyl-L-homoserine → 2-Oxobutanoate + H+ + Ammonium + Succinate | cytosol | 4.2.99.9 | ADL03828_1 or ADL05460_1 | -
L-methionine-S-oxide reductase | L-Methionine Sulfoxide + Reduced thioredoxin → H2O + L-Methionine + Oxidized thioredoxin | cytosol | 1.8.4.14 | ADL05192_1 | -
L-methionine-R-sulfoxide reductase | L-methionine-R-sulfoxide + Reduced thioredoxin → H2O + L-Methionine + Oxidized thioredoxin | cytosol | 1.8.4.14 | ADL05192_1 | -

Genes: ADL02698_1, ADL04304_1, ADL05460_1, ADL05463_1, ADL03828_1, ADL03562_1, ADL05459_1, ADL05428_1, ADL06069_1, ADL05843_1, ADL06490_1, ADL05021_1, ADL05022_1, ADL05192_1, ADL06617_1

Subsystem: Methionine Metabolism